# Cardiolipin Biosynthesis CL(i-13:0/a-17:0/i-18:0/i-22:0)[rac] (SMP0421241)

Organism: Mus musculus
Category: Metabolite Pathway / Metabolic

## Summary
Cardiolipin (CL) is an important component of the inner mitochondrial membrane where it constitutes about 20% of the total lipid composition. It is essential for the optimal function of numerous enzymes that are involved in mitochondrial energy metabolism (Wikipedia). Cardiolipin biosynthesis occurs mainly in the mitochondria, but there also exists an alternative synthesis route for CDP-diacylglycerol that takes place in the endoplasmic reticulum. This second route may supplement this pathway. All membrane-localized enzymes are coloured dark green in the image. First, dihydroxyacetone phosphate (or glycerone phosphate) from glycolysis is used by the cytosolic enzyme glycerol-3-phosphate dehydrogenase [NAD(+)] to synthesize sn-glycerol 3-phosphate. Second, the mitochondrial outer membrane enzyme glycerol-3-phosphate acyltransferase esterifies an acyl-group to the sn-1 position of sn-glycerol 3-phosphate to form 1-acyl-sn-glycerol 3-phosphate (lysophosphatidic acid or LPA). Third, the enzyme 1-acyl-sn-glycerol-3-phosphate acyltransferase converts LPA into phosphatidic acid (PA or 1,2-diacyl-sn-glycerol 3-phosphate) by esterifying an acyl-group to the sn-2 position of the glycerol backbone. PA is then transferred to the inner mitochondrial membrane to continue cardiolipin synthesis. Fourth, magnesium-dependent phosphatidate cytidylyltransferase catalyzes the conversion of PA into CDP-diacylglycerol. Fifth, CDP-diacylglycerol--glycerol-3-phosphate 3-phosphatidyltransferase synthesizes phosphatidylglycerophosphate (PGP). Sixth, phosphatidylglycerophosphatase and protein-tyrosine phosphatase dephosphorylates PGP to form phosphatidylglycerol (PG). Last, cardiolipin synthase catalyzes the synthesis of cardiolipin by transferring a phosphatidyl group from a second CDP-diacylglycerol to PG. It requires a divalent metal cation cofactor.

## References
PMID 3027100, PMID 3755721, PMID 3015943, PMID 1721057, PMID 16682971, PMID 16141072